Cardiolipin Biosynthesis CL(8:0/13:0/i-14:0/21:0) (SMP0307085)

Organism: Mus musculus
Category: Metabolite Pathway / Metabolic

Summary:
Cardiolipin (CL) is an important component of the inner mitochondrial membrane where it constitutes about 20% of the total lipid composition. It is essential for the optimal function of numerous enzymes that are involved in mitochondrial energy metabolism (Wikipedia). Cardiolipin biosynthesis occurs mainly in the mitochondria, but there also exists an alternative synthesis route for CDP-diacylglycerol that takes place in the endoplasmic reticulum. This second route may supplement this pathway. All membrane-localized enzymes are coloured dark green in the image. First, dihydroxyacetone phosphate (or glycerone phosphate) from glycolysis is used by the cytosolic enzyme glycerol-3-phosphate dehydrogenase [NAD(+)] to synthesize sn-glycerol 3-phosphate. Second, the mitochondrial outer membrane enzyme glycerol-3-phosphate acyltransferase esterifies an acyl-group to the sn-1 position of sn-glycerol 3-phosphate to form 1-acyl-sn-glycerol 3-phosphate (lysophosphatidic acid or LPA). Third, the enzyme 1-acyl-sn-glycerol-3-phosphate acyltransferase converts LPA into phosphatidic acid (PA or 1,2-diacyl-sn-glycerol 3-phosphate) by esterifying an acyl-group to the sn-2 position of the glycerol backbone. PA is then transferred to the inner mitochondrial membrane to continue cardiolipin synthesis. Fourth, magnesium-dependent phosphatidate cytidylyltransferase catalyzes the conversion of PA into CDP-diacylglycerol. Fifth, CDP-diacylglycerol--glycerol-3-phosphate 3-phosphatidyltransferase synthesizes phosphatidylglycerophosphate (PGP). Sixth, phosphatidylglycerophosphatase and protein-tyrosine phosphatase dephosphorylates PGP to form phosphatidylglycerol (PG). Last, cardiolipin synthase catalyzes the synthesis of cardiolipin by transferring a phosphatidyl group from a second CDP-diacylglycerol to PG. It requires a divalent metal cation cofactor.

References:
PMID 3027100, PMID 3755721, PMID 3015943, PMID 1721057, PMID 16682971, PMID 16141072